Cricetulus griseus (cnapy-org/metabolic-pathway-maps): TRANSPORT, EXTRACELLULAR (part 5 of 8)
Organism: Cricetulus griseus
1423 reactions and 216 genes.

- L-Cysteine [cytosol] + L-Methionine [extracellular space] + Sodium [extracellular space] => L-Cysteine [extracellular space] + L-Methionine [cytosol] + Sodium [cytosol]. Y+LAT2 Utilized transport, encoded by Slc7a6 and Slc3a2.
- L-Cysteine [extracellular space] + Sodium [extracellular space] + L-Threonine [cytosol] => L-Cysteine [cytosol] + Sodium [cytosol] + L-Threonine [extracellular space]. L-cysteine/L-threonine Na-dependent exchange (Cys-L in), encoded by Slc1a4 or Slc1a5.
- L-Cysteine [cytosol] + Sodium [extracellular space] + L-Tryptophan [extracellular space] => L-Cysteine [extracellular space] + Sodium [cytosol] + L-Tryptophan [cytosol]. Y+LAT2 Utilized transport, encoded by Slc7a6 and Slc3a2.
- L-Cysteine [extracellular space] + Glycine [cytosol] + Sodium [extracellular space] => L-Cysteine [cytosol] + Glycine [extracellular space] + Sodium [cytosol]. Y+LAT2 Utilized transport, encoded by Slc7a6 and Slc3a2.
- L-Cysteine [cytosol] + Sodium [extracellular space] + L-Phenylalanine [extracellular space] => L-Cysteine [extracellular space] + Sodium [cytosol] + L-Phenylalanine [cytosol]. Y+LAT2 Utilized transport, encoded by Slc7a6 and Slc3a2.
- L-Cysteine [extracellular space] + L-Methionine [cytosol] + Sodium [extracellular space] => L-Cysteine [cytosol] + L-Methionine [extracellular space] + Sodium [cytosol]. Y+LAT2 Utilized transport, encoded by Slc7a6 and Slc3a2.
- L-Cysteine [cytosol] + Sodium [extracellular space] + L-Tyrosine [extracellular space] => L-Cysteine [extracellular space] + Sodium [cytosol] + L-Tyrosine [cytosol]. Y+LAT2 Utilized transport, encoded by Slc7a6 and Slc3a2.
- L-Cysteine [extracellular space] + Sodium [extracellular space] + L-Tryptophan [cytosol] => L-Cysteine [cytosol] + Sodium [cytosol] + L-Tryptophan [extracellular space]. Y+LAT2 Utilized transport, encoded by Slc7a6 and Slc3a2.
- L-Cysteine [cytosol] + L-Leucine [extracellular space] + Sodium [extracellular space] => L-Cysteine [extracellular space] + L-Leucine [cytosol] + Sodium [cytosol]. Y+LAT2 Utilized transport, encoded by Slc7a6 and Slc3a2.
- L-Cysteine [extracellular space] + Sodium [extracellular space] + L-Phenylalanine [cytosol] => L-Cysteine [cytosol] + Sodium [cytosol] + L-Phenylalanine [extracellular space]. Y+LAT2 Utilized transport, encoded by Slc7a6 and Slc3a2.
- L-Cysteine [cytosol] + Sodium [extracellular space] + L-Proline [extracellular space] => L-Cysteine [extracellular space] + Sodium [cytosol] + L-Proline [cytosol]. Y+LAT2 Utilized transport, encoded by Slc7a6 and Slc3a2.
- L-Cysteine [extracellular space] + Sodium [extracellular space] + L-Tyrosine [cytosol] => L-Cysteine [cytosol] + Sodium [cytosol] + L-Tyrosine [extracellular space]. Y+LAT2 Utilized transport, encoded by Slc7a6 and Slc3a2.
- L-Cysteine [cytosol] + Sodium [extracellular space] + L-Valine [extracellular space] => L-Cysteine [extracellular space] + Sodium [cytosol] + L-Valine [cytosol]. Y+LAT2 Utilized transport, encoded by Slc7a6 and Slc3a2.
- L-Cysteine [extracellular space] + L-Leucine [cytosol] + Sodium [extracellular space] => L-Cysteine [cytosol] + L-Leucine [extracellular space] + Sodium [cytosol]. Y+LAT2 Utilized transport, encoded by Slc7a6 and Slc3a2.
- L-Cysteine [cytosol] + L-Homoserine [extracellular space] + Sodium [extracellular space] => L-Cysteine [extracellular space] + L-Homoserine [cytosol] + Sodium [cytosol]. Y+LAT2 Utilized transport, encoded by Slc7a6 and Slc3a2.
- L-Cysteine [extracellular space] + Sodium [extracellular space] + L-Proline [cytosol] => L-Cysteine [cytosol] + Sodium [cytosol] + L-Proline [extracellular space]. Y+LAT2 Utilized transport, encoded by Slc7a6 and Slc3a2.
- L-Cysteine [cytosol] + L-Isoleucine [extracellular space] + Sodium [extracellular space] => L-Cysteine [extracellular space] + L-Isoleucine [cytosol] + Sodium [cytosol]. Y+LAT2 Utilized transport, encoded by Slc7a6 and Slc3a2.
- L-Cysteine [extracellular space] + Sodium [extracellular space] + L-Valine [cytosol] => L-Cysteine [cytosol] + Sodium [cytosol] + L-Valine [extracellular space]. Y+LAT2 Utilized transport, encoded by Slc7a6 and Slc3a2.
- L-Cysteine [cytosol] + L-Lysine [extracellular space] => L-Cysteine [extracellular space] + L-Lysine [cytosol]. Amino Acid-Polyamine-Organocation (APC) TCDB:2.A.3.8.15, encoded by Slc7a6 and Slc3a2.
- L-Cysteine [extracellular space] + L-Homoserine [cytosol] + Sodium [extracellular space] => L-Cysteine [cytosol] + L-Homoserine [extracellular space] + Sodium [cytosol]. Y+LAT2 Utilized transport, encoded by Slc7a6 and Slc3a2.
- L-Cysteine [cytosol] + Ornithine [extracellular space] => L-Cysteine [extracellular space] + Ornithine [cytosol]. Amino Acid-Polyamine-Organocation (APC) TCDB:2.A.3.8.15, encoded by Slc7a6 and Slc3a2.
- L-Cysteine [extracellular space] + L-Isoleucine [cytosol] + Sodium [extracellular space] => L-Cysteine [cytosol] + L-Isoleucine [extracellular space] + Sodium [cytosol]. Y+LAT2 Utilized transport, encoded by Slc7a6 and Slc3a2.
- L-Cysteine [cytosol] + L-Histidine [extracellular space] => L-Cysteine [extracellular space] + L-Histidine [cytosol]. Amino Acid-Polyamine-Organocation (APC) TCDB:2.A.3.8.15, encoded by Slc7a6 and Slc3a2.
- L-Cysteine [extracellular space] + L-Lysine [cytosol] + Sodium [extracellular space] => L-Cysteine [cytosol] + L-Lysine [extracellular space] + Sodium [cytosol]. Y+LAT2 Utilized transport, encoded by Slc7a6 and Slc3a2.
- L-Citrulline [extracellular space] + L-Cysteine [cytosol] => L-Citrulline [cytosol] + L-Cysteine [extracellular space]. Amino Acid-Polyamine-Organocation (APC) TCDB:2.A.3.8.15, encoded by Slc7a6 and Slc3a2.
- L-Citrulline [cytosol] + L-Lysine [extracellular space] <=> L-Citrulline [extracellular space] + L-Lysine [cytosol]. Y+LAT2 Utilized transport, encoded by Slc7a6 and Slc3a2.
- L-Citrulline [cytosol] + L-Histidine [extracellular space] <=> L-Citrulline [extracellular space] + L-Histidine [cytosol]. Y+LAT2 Utilized transport, encoded by Slc7a6 and Slc3a2.
- L-Citrulline [extracellular space] + Glycine [cytosol] => L-Citrulline [cytosol] + Glycine [extracellular space]. Amino Acid-Polyamine-Organocation (APC) TCDB:2.A.3.8.15, encoded by Slc7a6 and Slc3a2.
- L-Citrulline [cytosol] + Glycine [extracellular space] + Sodium [extracellular space] => L-Citrulline [extracellular space] + Glycine [cytosol] + Sodium [cytosol]. Y+LAT2 Utilized transport, encoded by Slc7a6 and Slc3a2.
- L-Citrulline [extracellular space] + L-Glutamine [cytosol] => L-Citrulline [cytosol] + L-Glutamine [extracellular space]. Amino Acid-Polyamine-Organocation (APC) TCDB:2.A.3.8.15, encoded by Slc7a6 and Slc3a2.
- L-Alanine [extracellular space] + L-Citrulline [cytosol] + Sodium [extracellular space] => L-Alanine [cytosol] + L-Citrulline [extracellular space] + Sodium [cytosol]. Y+LAT2 Utilized transport, encoded by Slc7a6 and Slc3a2.
- L-Citrulline [extracellular space] + L-Serine [cytosol] => L-Citrulline [cytosol] + L-Serine [extracellular space]. Amino Acid-Polyamine-Organocation (APC) TCDB:2.A.3.8.15, encoded by Slc7a6 and Slc3a2.
- L-Citrulline [cytosol] + L-Glutamine [extracellular space] + Sodium [extracellular space] => L-Citrulline [extracellular space] + L-Glutamine [cytosol] + Sodium [cytosol]. Y+LAT2 Utilized transport, encoded by Slc7a6 and Slc3a2.
- L-Citrulline [extracellular space] + L-Methionine [cytosol] => L-Citrulline [cytosol] + L-Methionine [extracellular space]. Amino Acid-Polyamine-Organocation (APC) TCDB:2.A.3.8.15, encoded by Slc7a6 and Slc3a2.
- L-Citrulline [cytosol] + Sodium [extracellular space] + L-Serine [extracellular space] => L-Citrulline [extracellular space] + Sodium [cytosol] + L-Serine [cytosol]. Y+LAT2 Utilized transport, encoded by Slc7a6 and Slc3a2.
- L-Citrulline [extracellular space] + L-Tryptophan [cytosol] => L-Citrulline [cytosol] + L-Tryptophan [extracellular space]. Amino Acid-Polyamine-Organocation (APC) TCDB:2.A.3.8.15, encoded by Slc7a6 and Slc3a2.
- L-Citrulline [cytosol] + L-Methionine [extracellular space] + Sodium [extracellular space] => L-Citrulline [extracellular space] + L-Methionine [cytosol] + Sodium [cytosol]. Y+LAT2 Utilized transport, encoded by Slc7a6 and Slc3a2.
- L-Citrulline [extracellular space] + L-Phenylalanine [cytosol] => L-Citrulline [cytosol] + L-Phenylalanine [extracellular space]. Amino Acid-Polyamine-Organocation (APC) TCDB:2.A.3.8.15, encoded by Slc7a6 and Slc3a2.
- L-Citrulline [cytosol] + Sodium [extracellular space] + L-Tryptophan [extracellular space] => L-Citrulline [extracellular space] + Sodium [cytosol] + L-Tryptophan [cytosol]. Y+LAT2 Utilized transport, encoded by Slc7a6 and Slc3a2.
- L-Citrulline [extracellular space] + L-Tyrosine [cytosol] => L-Citrulline [cytosol] + L-Tyrosine [extracellular space]. Amino Acid-Polyamine-Organocation (APC) TCDB:2.A.3.8.15, encoded by Slc7a6 and Slc3a2.
- L-Citrulline [cytosol] + Sodium [extracellular space] + L-Phenylalanine [extracellular space] => L-Citrulline [extracellular space] + Sodium [cytosol] + L-Phenylalanine [cytosol]. Y+LAT2 Utilized transport, encoded by Slc7a6 and Slc3a2.
- L-Citrulline [extracellular space] + L-Leucine [cytosol] => L-Citrulline [cytosol] + L-Leucine [extracellular space]. Amino Acid-Polyamine-Organocation (APC) TCDB:2.A.3.8.15, encoded by Slc7a6 and Slc3a2.
- L-Citrulline [cytosol] + Sodium [extracellular space] + L-Tyrosine [extracellular space] => L-Citrulline [extracellular space] + Sodium [cytosol] + L-Tyrosine [cytosol]. Y+LAT2 Utilized transport, encoded by Slc7a6 and Slc3a2.
- L-Citrulline [extracellular space] + L-Proline [cytosol] => L-Citrulline [cytosol] + L-Proline [extracellular space]. Amino Acid-Polyamine-Organocation (APC) TCDB:2.A.3.8.15, encoded by Slc7a6 and Slc3a2.
- L-Citrulline [cytosol] + L-Cysteine [extracellular space] + Sodium [extracellular space] => L-Citrulline [extracellular space] + L-Cysteine [cytosol] + Sodium [cytosol]. Y+LAT2 Utilized transport, encoded by Slc7a6 and Slc3a2.
- L-Asparagine [cytosol] + L-Citrulline [extracellular space] => L-Asparagine [extracellular space] + L-Citrulline [cytosol]. Amino Acid-Polyamine-Organocation (APC) TCDB:2.A.3.8.15, encoded by Slc7a6 and Slc3a2.
- L-Asparagine [extracellular space] + Sodium [extracellular space] + Ornithine [cytosol] => L-Asparagine [cytosol] + Sodium [cytosol] + Ornithine [extracellular space]. Y+LAT2 Utilized transport, encoded by Slc7a6 and Slc3a2.
- L-Asparagine [cytosol] + Ornithine [extracellular space] => L-Asparagine [extracellular space] + Ornithine [cytosol]. Amino Acid-Polyamine-Organocation (APC) TCDB:2.A.3.8.15, encoded by Slc7a6 and Slc3a2.
- L-Asparagine [extracellular space] + L-Histidine [cytosol] + Sodium [extracellular space] => L-Asparagine [cytosol] + L-Histidine [extracellular space] + Sodium [cytosol]. Y+LAT2 Utilized transport, encoded by Slc7a6 and Slc3a2.
- L-Asparagine [cytosol] + L-Histidine [extracellular space] => L-Asparagine [extracellular space] + L-Histidine [cytosol]. Amino Acid-Polyamine-Organocation (APC) TCDB:2.A.3.8.15, encoded by Slc7a6 and Slc3a2.
- L-Asparagine [extracellular space] + L-Citrulline [cytosol] + Sodium [extracellular space] => L-Asparagine [cytosol] + L-Citrulline [extracellular space] + Sodium [cytosol]. Y+LAT2 Utilized transport, encoded by Slc7a6 and Slc3a2.
- L-Asparagine [cytosol] + Sodium [extracellular space] + L-Serine [extracellular space] => L-Asparagine [extracellular space] + Sodium [cytosol] + L-Serine [cytosol]. L-serine/L-asparagine Na-dependent exchange (Ser-L in), encoded by Slc1a5.
- L-Asparagine [cytosol] + Glycine [extracellular space] <=> L-Asparagine [extracellular space] + Glycine [cytosol]. Amino Acid-Polyamine-Organocation (APC) TCDB:2.A.3.8.1, no gene assigned.
- L-Asparagine [cytosol] + L-Glutamine [extracellular space] <=> L-Asparagine [extracellular space] + L-Glutamine [cytosol]. Amino Acid-Polyamine-Organocation (APC) TCDB:2.A.3.8.1, no gene assigned.
- L-Asparagine [cytosol] + L-Serine [extracellular space] <=> L-Asparagine [extracellular space] + L-Serine [cytosol]. Amino Acid-Polyamine-Organocation (APC) TCDB:2.A.3.8.1, no gene assigned.
- L-Asparagine [cytosol] + L-Methionine [extracellular space] <=> L-Asparagine [extracellular space] + L-Methionine [cytosol]. Amino Acid-Polyamine-Organocation (APC) TCDB:2.A.3.8.1, no gene assigned.
- L-Asparagine [cytosol] + L-Tryptophan [extracellular space] <=> L-Asparagine [extracellular space] + L-Tryptophan [cytosol]. Amino Acid-Polyamine-Organocation (APC) TCDB:2.A.3.8.1, no gene assigned.
- L-Asparagine [cytosol] + L-Tyrosine [extracellular space] <=> L-Asparagine [extracellular space] + L-Tyrosine [cytosol]. Amino Acid-Polyamine-Organocation (APC) TCDB:2.A.3.8.1, no gene assigned.
- L-Asparagine [extracellular space] <=> L-Asparagine [cytosol]. Major Facilitator(MFS) TCDB:2.A.1.44.1, no gene assigned.
- L-Asparagine [cytosol] + Sodium [extracellular space] + L-Threonine [extracellular space] => L-Asparagine [extracellular space] + Sodium [cytosol] + L-Threonine [cytosol]. L-threonine/L-asparagine Na-dependent exchange (Thr-L in), encoded by Slc1a5.
- L-Glutamine [extracellular space] + Sodium [extracellular space] + L-Threonine [cytosol] => L-Glutamine [cytosol] + Sodium [cytosol] + L-Threonine [extracellular space]. L-threonine/L-glutamine Na-dependent exchange (Gln-L in), encoded by Slc1a5.
- L-Glutamine [extracellular space] + H+ [cytosol] + 2 Sodium [extracellular space] <=> L-Glutamine [cytosol] + H+ [extracellular space] + 2 Sodium [cytosol]. Glutamine transport (Na, H coupled), encoded by Slc38a5 or Slc38a3.
- L-Glutamine [cytosol] + Glycine [extracellular space] + Sodium [extracellular space] => L-Glutamine [extracellular space] + Glycine [cytosol] + Sodium [cytosol]. Y+LAT2 Utilized transport, encoded by Slc7a6 and Slc3a2.
- L-Glutamine [extracellular space] + Sodium [extracellular space] + L-Serine [cytosol] => L-Glutamine [cytosol] + Sodium [cytosol] + L-Serine [extracellular space]. L-serine/L-glutamine Na-dependent exchange (Gln-L in), encoded by Slc1a5.
- L-Glutamine [cytosol] + L-Methionine [extracellular space] + Sodium [extracellular space] => L-Glutamine [extracellular space] + L-Methionine [cytosol] + Sodium [cytosol]. Y+LAT2 Utilized transport, encoded by Slc7a6 and Slc3a2.
- L-Glutamine [extracellular space] + Sodium [extracellular space] => L-Glutamine [cytosol] + Sodium [cytosol]. L-glutamine reversible transport via sodium symport, encoded by Slc6a18 or Slc6a15 or Slc38a4 or Slc38a1 or Slc38a2 or Slc6a14 or Slc6a17 or Slc6a19.
- L-Glutamine [cytosol] + Sodium [extracellular space] + L-Tryptophan [extracellular space] => L-Glutamine [extracellular space] + Sodium [cytosol] + L-Tryptophan [cytosol]. Y+LAT2 Utilized transport, encoded by Slc7a6 and Slc3a2.
- L-Glutamine [extracellular space] + Glycine [cytosol] + Sodium [extracellular space] => L-Glutamine [cytosol] + Glycine [extracellular space] + Sodium [cytosol]. Y+LAT2 Utilized transport, encoded by Slc7a6 and Slc3a2.
- L-Glutamine [cytosol] + Sodium [extracellular space] + L-Phenylalanine [extracellular space] => L-Glutamine [extracellular space] + Sodium [cytosol] + L-Phenylalanine [cytosol]. Y+LAT2 Utilized transport, encoded by Slc7a6 and Slc3a2.
- L-Glutamine [extracellular space] + L-Methionine [cytosol] + Sodium [extracellular space] => L-Glutamine [cytosol] + L-Methionine [extracellular space] + Sodium [cytosol]. Y+LAT2 Utilized transport, encoded by Slc7a6 and Slc3a2.
- L-Glutamine [cytosol] + Sodium [extracellular space] + L-Tyrosine [extracellular space] => L-Glutamine [extracellular space] + Sodium [cytosol] + L-Tyrosine [cytosol]. Y+LAT2 Utilized transport, encoded by Slc7a6 and Slc3a2.
- L-Glutamine [extracellular space] + Sodium [extracellular space] + L-Tryptophan [cytosol] => L-Glutamine [cytosol] + Sodium [cytosol] + L-Tryptophan [extracellular space]. Y+LAT2 Utilized transport, encoded by Slc7a6 and Slc3a2.
- L-Glutamine [cytosol] + L-Leucine [extracellular space] + Sodium [extracellular space] => L-Glutamine [extracellular space] + L-Leucine [cytosol] + Sodium [cytosol]. Y+LAT2 Utilized transport, encoded by Slc7a6 and Slc3a2.
- L-Glutamine [extracellular space] + Sodium [extracellular space] + L-Phenylalanine [cytosol] => L-Glutamine [cytosol] + Sodium [cytosol] + L-Phenylalanine [extracellular space]. Y+LAT2 Utilized transport, encoded by Slc7a6 and Slc3a2.
- L-Glutamine [cytosol] + Sodium [extracellular space] + L-Proline [extracellular space] => L-Glutamine [extracellular space] + Sodium [cytosol] + L-Proline [cytosol]. Y+LAT2 Utilized transport, encoded by Slc7a6 and Slc3a2.
- L-Glutamine [extracellular space] + Sodium [extracellular space] + L-Tyrosine [cytosol] => L-Glutamine [cytosol] + Sodium [cytosol] + L-Tyrosine [extracellular space]. Y+LAT2 Utilized transport, encoded by Slc7a6 and Slc3a2.
- L-Glutamine [cytosol] + Sodium [extracellular space] + L-Valine [extracellular space] => L-Glutamine [extracellular space] + Sodium [cytosol] + L-Valine [cytosol]. Y+LAT2 Utilized transport, encoded by Slc7a6 and Slc3a2.
- L-Glutamine [extracellular space] + L-Leucine [cytosol] + Sodium [extracellular space] => L-Glutamine [cytosol] + L-Leucine [extracellular space] + Sodium [cytosol]. Y+LAT2 Utilized transport, encoded by Slc7a6 and Slc3a2.
- L-Glutamine [cytosol] + L-Homoserine [extracellular space] + Sodium [extracellular space] => L-Glutamine [extracellular space] + L-Homoserine [cytosol] + Sodium [cytosol]. Y+LAT2 Utilized transport, encoded by Slc7a6 and Slc3a2.
- L-Glutamine [extracellular space] + Sodium [extracellular space] + L-Proline [cytosol] => L-Glutamine [cytosol] + Sodium [cytosol] + L-Proline [extracellular space]. Y+LAT2 Utilized transport, encoded by Slc7a6 and Slc3a2.
- L-Glutamine [cytosol] + L-Isoleucine [extracellular space] + Sodium [extracellular space] => L-Glutamine [extracellular space] + L-Isoleucine [cytosol] + Sodium [cytosol]. Y+LAT2 Utilized transport, encoded by Slc7a6 and Slc3a2.
- L-Glutamine [extracellular space] + Sodium [extracellular space] + L-Valine [cytosol] => L-Glutamine [cytosol] + Sodium [cytosol] + L-Valine [extracellular space]. Y+LAT2 Utilized transport, encoded by Slc7a6 and Slc3a2.
- L-Glutamine [cytosol] + L-Lysine [extracellular space] => L-Glutamine [extracellular space] + L-Lysine [cytosol]. Amino Acid-Polyamine-Organocation (APC) TCDB:2.A.3.8.15, encoded by Slc7a6 and Slc3a2.
- L-Glutamine [extracellular space] + L-Homoserine [cytosol] + Sodium [extracellular space] => L-Glutamine [cytosol] + L-Homoserine [extracellular space] + Sodium [cytosol]. Y+LAT2 Utilized transport, encoded by Slc7a6 and Slc3a2.
- L-Glutamine [cytosol] + Ornithine [extracellular space] => L-Glutamine [extracellular space] + Ornithine [cytosol]. Amino Acid-Polyamine-Organocation (APC) TCDB:2.A.3.8.15, encoded by Slc7a6 and Slc3a2.
- L-Glutamine [extracellular space] + L-Isoleucine [cytosol] + Sodium [extracellular space] => L-Glutamine [cytosol] + L-Isoleucine [extracellular space] + Sodium [cytosol]. Y+LAT2 Utilized transport, encoded by Slc7a6 and Slc3a2.
- L-Glutamine [cytosol] + L-Histidine [extracellular space] => L-Glutamine [extracellular space] + L-Histidine [cytosol]. Amino Acid-Polyamine-Organocation (APC) TCDB:2.A.3.8.15, encoded by Slc7a6 and Slc3a2.
- L-Glutamine [extracellular space] + L-Lysine [cytosol] + Sodium [extracellular space] => L-Glutamine [cytosol] + L-Lysine [extracellular space] + Sodium [cytosol]. Y+LAT2 Utilized transport, encoded by Slc7a6 and Slc3a2.
- L-Glutamine [cytosol] + Sodium [extracellular space] + L-Serine [extracellular space] => L-Glutamine [extracellular space] + Sodium [cytosol] + L-Serine [cytosol]. L-serine/L-glutamine Na-dependent exchange (Ser-L in), encoded by Slc1a5.
- L-Glutamine [extracellular space] + Sodium [extracellular space] + Ornithine [cytosol] => L-Glutamine [cytosol] + Sodium [cytosol] + Ornithine [extracellular space]. Y+LAT2 Utilized transport, encoded by Slc7a6 and Slc3a2.
- L-Glutamine [cytosol] + Sodium [extracellular space] + L-Threonine [extracellular space] => L-Glutamine [extracellular space] + Sodium [cytosol] + L-Threonine [cytosol]. L-threonine/L-glutamine Na-dependent exchange (Thr-L in), encoded by Slc1a5.
- L-Glutamine [extracellular space] + L-Histidine [cytosol] + Sodium [extracellular space] => L-Glutamine [cytosol] + L-Histidine [extracellular space] + Sodium [cytosol]. Y+LAT2 Utilized transport, encoded by Slc7a6 and Slc3a2.
- D-Alanine [extracellular space] + L-Glutamine [cytosol] <=> D-Alanine [cytosol] + L-Glutamine [extracellular space]. L-alanine/glutamine reversible exchange, encoded by Slc3a2 and Slc7a10.
- D-Alanine [extracellular space] + H+ [extracellular space] <=> D-Alanine [cytosol] + H+ [cytosol]. D-alanine transport via proton symport, encoded by LOC100765800 or LOC100766093.
- D-Alanine [extracellular space] + Glycine [cytosol] <=> D-Alanine [cytosol] + Glycine [extracellular space]. D-alanine/glycine reversible exchange, encoded by Slc3a2 and Slc7a10.
- D-Alanine [cytosol] => D-Alanine [extracellular space]. Exit of D-alanine from the enterocytes, no gene assigned.
- Glycine [extracellular space] + H+ [extracellular space] <=> Glycine [cytosol] + H+ [cytosol]. Glycine reversible transport via proton symport, encoded by LOC100765800 or LOC100766093.
- Glycine [cytosol] + Sodium [extracellular space] + L-Serine [extracellular space] => Glycine [extracellular space] + Sodium [cytosol] + L-Serine [cytosol]. Y+LAT2 Utilized transport, encoded by Slc7a6 and Slc3a2.
- Glycine [extracellular space] + Sodium [extracellular space] => Glycine [cytosol] + Sodium [cytosol]. Glycine transport via sodium symport, encoded by Slc6a5 or Slc6a18 or Slc6a15 or Slc38a4 or Slc38a1 or Slc38a2 or Slc6a14 or Slc6a17 or Slc6a19 or Slc6a9.
- Glycine [cytosol] + L-Methionine [extracellular space] + Sodium [extracellular space] => Glycine [extracellular space] + L-Methionine [cytosol] + Sodium [cytosol]. Y+LAT2 Utilized transport, encoded by Slc7a6 and Slc3a2.
- Glycine [extracellular space] + Sodium [extracellular space] + L-Serine [cytosol] => Glycine [cytosol] + Sodium [cytosol] + L-Serine [extracellular space]. Y+LAT2 Utilized transport, encoded by Slc7a6 and Slc3a2.
- Glycine [cytosol] + Sodium [extracellular space] + L-Tryptophan [extracellular space] => Glycine [extracellular space] + Sodium [cytosol] + L-Tryptophan [cytosol]. Y+LAT2 Utilized transport, encoded by Slc7a6 and Slc3a2.
- Glycine [extracellular space] + L-Methionine [cytosol] + Sodium [extracellular space] => Glycine [cytosol] + L-Methionine [extracellular space] + Sodium [cytosol]. Y+LAT2 Utilized transport, encoded by Slc7a6 and Slc3a2.
- Glycine [cytosol] + Sodium [extracellular space] + L-Phenylalanine [extracellular space] => Glycine [extracellular space] + Sodium [cytosol] + L-Phenylalanine [cytosol]. Y+LAT2 Utilized transport, encoded by Slc7a6 and Slc3a2.
- Glycine [extracellular space] + Sodium [extracellular space] + L-Tryptophan [cytosol] => Glycine [cytosol] + Sodium [cytosol] + L-Tryptophan [extracellular space]. Y+LAT2 Utilized transport, encoded by Slc7a6 and Slc3a2.
- Glycine [cytosol] + Sodium [extracellular space] + L-Tyrosine [extracellular space] => Glycine [extracellular space] + Sodium [cytosol] + L-Tyrosine [cytosol]. Y+LAT2 Utilized transport, encoded by Slc7a6 and Slc3a2.
- Glycine [extracellular space] + Sodium [extracellular space] + L-Phenylalanine [cytosol] => Glycine [cytosol] + Sodium [cytosol] + L-Phenylalanine [extracellular space]. Y+LAT2 Utilized transport, encoded by Slc7a6 and Slc3a2.
- Glycine [cytosol] + L-Leucine [extracellular space] + Sodium [extracellular space] => Glycine [extracellular space] + L-Leucine [cytosol] + Sodium [cytosol]. Y+LAT2 Utilized transport, encoded by Slc7a6 and Slc3a2.
- Glycine [extracellular space] + Sodium [extracellular space] + L-Tyrosine [cytosol] => Glycine [cytosol] + Sodium [cytosol] + L-Tyrosine [extracellular space]. Y+LAT2 Utilized transport, encoded by Slc7a6 and Slc3a2.
- Glycine [cytosol] + Sodium [extracellular space] + L-Proline [extracellular space] => Glycine [extracellular space] + Sodium [cytosol] + L-Proline [cytosol]. Y+LAT2 Utilized transport, encoded by Slc7a6 and Slc3a2.
- Glycine [extracellular space] + L-Leucine [cytosol] + Sodium [extracellular space] => Glycine [cytosol] + L-Leucine [extracellular space] + Sodium [cytosol]. Y+LAT2 Utilized transport, encoded by Slc7a6 and Slc3a2.
- Glycine [cytosol] + Sodium [extracellular space] + L-Valine [extracellular space] => Glycine [extracellular space] + Sodium [cytosol] + L-Valine [cytosol]. Y+LAT2 Utilized transport, encoded by Slc7a6 and Slc3a2.
- Glycine [extracellular space] + Sodium [extracellular space] + L-Proline [cytosol] => Glycine [cytosol] + Sodium [cytosol] + L-Proline [extracellular space]. Y+LAT2 Utilized transport, encoded by Slc7a6 and Slc3a2.
- Glycine [cytosol] + Sodium [extracellular space] + L-Threonine [extracellular space] => Glycine [extracellular space] + Sodium [cytosol] + L-Threonine [cytosol]. Y+LAT2 Utilized transport, encoded by Slc7a6 and Slc3a2.
- Glycine [extracellular space] + Sodium [extracellular space] + L-Valine [cytosol] => Glycine [cytosol] + Sodium [cytosol] + L-Valine [extracellular space]. Y+LAT2 Utilized transport, encoded by Slc7a6 and Slc3a2.
- Glycine [cytosol] + L-Homoserine [extracellular space] + Sodium [extracellular space] => Glycine [extracellular space] + L-Homoserine [cytosol] + Sodium [cytosol]. Y+LAT2 Utilized transport, encoded by Slc7a6 and Slc3a2.
- Glycine [extracellular space] + Sodium [extracellular space] + L-Threonine [cytosol] => Glycine [cytosol] + Sodium [cytosol] + L-Threonine [extracellular space]. Y+LAT2 Utilized transport, encoded by Slc7a6 and Slc3a2.
- Glycine [cytosol] + L-Isoleucine [extracellular space] + Sodium [extracellular space] => Glycine [extracellular space] + L-Isoleucine [cytosol] + Sodium [cytosol]. Y+LAT2 Utilized transport, encoded by Slc7a6 and Slc3a2.
- Glycine [extracellular space] + L-Homoserine [cytosol] + Sodium [extracellular space] => Glycine [cytosol] + L-Homoserine [extracellular space] + Sodium [cytosol]. Y+LAT2 Utilized transport, encoded by Slc7a6 and Slc3a2.
- Glycine [cytosol] + L-Lysine [extracellular space] => Glycine [extracellular space] + L-Lysine [cytosol]. Amino Acid-Polyamine-Organocation (APC) TCDB:2.A.3.8.15, encoded by Slc7a6 and Slc3a2.
- Glycine [extracellular space] + L-Isoleucine [cytosol] + Sodium [extracellular space] => Glycine [cytosol] + L-Isoleucine [extracellular space] + Sodium [cytosol]. Y+LAT2 Utilized transport, encoded by Slc7a6 and Slc3a2.
- Glycine [cytosol] + Ornithine [extracellular space] => Glycine [extracellular space] + Ornithine [cytosol]. Amino Acid-Polyamine-Organocation (APC) TCDB:2.A.3.8.15, encoded by Slc7a6 and Slc3a2.
- Glycine [extracellular space] + L-Lysine [cytosol] + Sodium [extracellular space] => Glycine [cytosol] + L-Lysine [extracellular space] + Sodium [cytosol]. Y+LAT2 Utilized transport, encoded by Slc7a6 and Slc3a2.
- Glycine [cytosol] + L-Histidine [extracellular space] => Glycine [extracellular space] + L-Histidine [cytosol]. Amino Acid-Polyamine-Organocation (APC) TCDB:2.A.3.8.15, encoded by Slc7a6 and Slc3a2.
- Glycine [extracellular space] + Sodium [extracellular space] + Ornithine [cytosol] => Glycine [cytosol] + Sodium [cytosol] + Ornithine [extracellular space]. Y+LAT2 Utilized transport, encoded by Slc7a6 and Slc3a2.
- Glycine [cytosol] + D-Serine [extracellular space] <=> Glycine [extracellular space] + D-Serine [cytosol]. D-Serine/Glycine reversible exchange, encoded by Slc3a2 and Slc7a10.
- Glycine [extracellular space] + L-Histidine [cytosol] + Sodium [extracellular space] => Glycine [cytosol] + L-Histidine [extracellular space] + Sodium [cytosol]. Y+LAT2 Utilized transport, encoded by Slc7a6 and Slc3a2.
- Glycine [cytosol] + L-Serine [extracellular space] <=> Glycine [extracellular space] + L-Serine [cytosol]. L-Serine/Glycine reversible exchange, encoded by Slc3a2 and Slc7a10.
- Glycine [cytosol] + L-Threonine [extracellular space] <=> Glycine [extracellular space] + L-Threonine [cytosol]. L-threonine/glycine reversible exchange, encoded by Slc3a2 and Slc7a10.
- L-Glutamine [cytosol] + Glycine [extracellular space] <=> L-Glutamine [extracellular space] + Glycine [cytosol]. Amino Acid-Polyamine-Organocation (APC) TCDB:2.A.3.8.1, no gene assigned.
- L-Cysteine [extracellular space] + L-Glutamine [cytosol] <=> L-Cysteine [cytosol] + L-Glutamine [extracellular space]. L-cysteine/L-glutamine reversible exchanger, encoded by Slc3a2 and Slc7a10.
- L-Cysteine [cytosol] + Sodium [extracellular space] + L-Serine [extracellular space] => L-Cysteine [extracellular space] + Sodium [cytosol] + L-Serine [cytosol]. L-serine/L-cysteine Na-dependent exchange (Ser-L in), encoded by Slc1a4 or Slc1a5.
- L-Cysteine [extracellular space] + Sodium [extracellular space] + Ornithine [cytosol] => L-Cysteine [cytosol] + Sodium [cytosol] + Ornithine [extracellular space]. Y+LAT2 Utilized transport, encoded by Slc7a6 and Slc3a2.
- L-Cysteine [cytosol] + Sodium [extracellular space] + L-Threonine [extracellular space] => L-Cysteine [extracellular space] + Sodium [cytosol] + L-Threonine [cytosol]. L-cysteine/L-threonine Na-dependent exchange (Thr-L in), encoded by Slc1a4 or Slc1a5.
- L-Cysteine [extracellular space] + L-Histidine [cytosol] + Sodium [extracellular space] => L-Cysteine [cytosol] + L-Histidine [extracellular space] + Sodium [cytosol]. Y+LAT2 Utilized transport, encoded by Slc7a6 and Slc3a2.
- L-Cysteine [extracellular space] + L-Phenylalanine [cytosol] <=> L-Cysteine [cytosol] + L-Phenylalanine [extracellular space]. Transport of L-Cysteine into the cell and efflux of L-Phenylalanine out of the cell by LAT2 on the basolateral surfaces of kidney and intestine and Amino Acid-Polyamine-Organocation (APC) TCDB:2.A.3.8.1, no gene assigned.
- L-Cysteine [cytosol] + L-Serine [extracellular space] <=> L-Cysteine [extracellular space] + L-Serine [cytosol]. Amino Acid-Polyamine-Organocation (APC) TCDB:2.A.3.8.1, no gene assigned.
- L-Cysteine [cytosol] + L-Methionine [extracellular space] <=> L-Cysteine [extracellular space] + L-Methionine [cytosol]. Amino Acid-Polyamine-Organocation (APC) TCDB:2.A.3.8.1, no gene assigned.
- L-Cysteine [cytosol] + L-Tryptophan [extracellular space] <=> L-Cysteine [extracellular space] + L-Tryptophan [cytosol]. Amino Acid-Polyamine-Organocation (APC) TCDB:2.A.3.8.1, no gene assigned.
- L-Cysteine [cytosol] + L-Tyrosine [extracellular space] <=> L-Cysteine [extracellular space] + L-Tyrosine [cytosol]. Amino Acid-Polyamine-Organocation (APC) TCDB:2.A.3.8.1, no gene assigned.
- Sodium [extracellular space] + L-Serine [extracellular space] + L-Tyrosine [cytosol] => Sodium [cytosol] + L-Serine [cytosol] + L-Tyrosine [extracellular space]. Y+LAT2 Utilized transport, encoded by Slc7a6 and Slc3a2.
- L Cystine [extracellular space] + L-Serine [cytosol] => L Cystine [cytosol] + L-Serine [extracellular space]. L-cystine/glycine exchanger (cystine in), encoded by Slc3a1 and Slc7a9.
- L-Methionine [cytosol] + Sodium [extracellular space] + L-Serine [extracellular space] => L-Methionine [extracellular space] + Sodium [cytosol] + L-Serine [cytosol]. Y+LAT2 Utilized transport, encoded by Slc7a6 and Slc3a2.
- L-Methionine [extracellular space] + Sodium [extracellular space] => L-Methionine [cytosol] + Sodium [cytosol]. L-methionine transport in via sodium symport, encoded by Slc6a18 or Slc6a15 or Slc38a4 or Slc38a1 or Slc38a2 or Slc6a14 or Slc6a17 or Slc6a19.
- L-Methionine [extracellular space] <=> L-Methionine [cytosol]. L-methionine transport via diffusion (extracellular to cytosol), no gene assigned.
- L-Methionine [cytosol] + Sodium [extracellular space] + L-Tryptophan [extracellular space] => L-Methionine [extracellular space] + Sodium [cytosol] + L-Tryptophan [cytosol]. Y+LAT2 Utilized transport, encoded by Slc7a6 and Slc3a2.
- L-Methionine [extracellular space] + Sodium [extracellular space] + L-Serine [cytosol] => L-Methionine [cytosol] + Sodium [cytosol] + L-Serine [extracellular space]. Y+LAT2 Utilized transport, encoded by Slc7a6 and Slc3a2.
- L-Methionine [cytosol] + Sodium [extracellular space] + L-Phenylalanine [extracellular space] => L-Methionine [extracellular space] + Sodium [cytosol] + L-Phenylalanine [cytosol]. Y+LAT2 Utilized transport, encoded by Slc7a6 and Slc3a2.
- L-Methionine [extracellular space] + Sodium [extracellular space] + L-Tryptophan [cytosol] => L-Methionine [cytosol] + Sodium [cytosol] + L-Tryptophan [extracellular space]. Y+LAT2 Utilized transport, encoded by Slc7a6 and Slc3a2.
- L-Methionine [cytosol] + Sodium [extracellular space] + L-Tyrosine [extracellular space] => L-Methionine [extracellular space] + Sodium [cytosol] + L-Tyrosine [cytosol]. Y+LAT2 Utilized transport, encoded by Slc7a6 and Slc3a2.
- L-Methionine [extracellular space] + Sodium [extracellular space] + L-Phenylalanine [cytosol] => L-Methionine [cytosol] + Sodium [cytosol] + L-Phenylalanine [extracellular space]. Y+LAT2 Utilized transport, encoded by Slc7a6 and Slc3a2.
- L-Leucine [extracellular space] + L-Methionine [cytosol] + Sodium [extracellular space] => L-Leucine [cytosol] + L-Methionine [extracellular space] + Sodium [cytosol]. Y+LAT2 Utilized transport, encoded by Slc7a6 and Slc3a2.
- L-Leucine [extracellular space] + L-Phenylalanine [cytosol] <=> L-Leucine [cytosol] + L-Phenylalanine [extracellular space]. Transport of L-Leucine into the cell and efflux of L-Phenylalanine out of the cell by LAT2 on the basolateral surfaces of kidney and intestine and Amino Acid-Polyamine-Organocation (APC) TCDB:2.A.3.8.1, encoded by Slc7a8 and Slc3a2.
- L-Leucine [extracellular space] <=> L-Leucine [cytosol]. L-leucine transport via diffusion, encoded by Slc43a1 or Slc43a2.
- L-Leucine [extracellular space] + L-Proline [cytosol] <=> L-Leucine [cytosol] + L-Proline [extracellular space]. Amino Acid-Polyamine-Organocation (APC) TCDB:2.A.3.8.1, encoded by Slc7a5 and Slc3a2.
- L-Leucine [extracellular space] + L-Threonine [cytosol] <=> L-Leucine [cytosol] + L-Threonine [extracellular space]. Amino Acid-Polyamine-Organocation (APC) TCDB:2.A.3.8.1, encoded by Slc7a5 and Slc3a2.
- L-Homoserine [cytosol] + L-Leucine [extracellular space] <=> L-Homoserine [extracellular space] + L-Leucine [cytosol]. Amino Acid-Polyamine-Organocation (APC) TCDB:2.A.3.8.1, encoded by Slc7a5 and Slc3a2.
- L-Homoserine [extracellular space] + Sodium [extracellular space] => L-Homoserine [cytosol] + Sodium [cytosol]. L-homoserine via sodium symport, encoded by Slc7a3 or Slc7a1 or Slc7a2.
- L-Homoserine [cytosol] + L-Proline [extracellular space] <=> L-Homoserine [extracellular space] + L-Proline [cytosol]. Amino Acid-Polyamine-Organocation (APC) TCDB:2.A.3.8.1, encoded by Slc7a5 and Slc3a2.
- L-Homoserine [cytosol] + L-Valine [extracellular space] <=> L-Homoserine [extracellular space] + L-Valine [cytosol]. Amino Acid-Polyamine-Organocation (APC) TCDB:2.A.3.8.1, encoded by Slc7a5 and Slc3a2.
- L-Homoserine [cytosol] + L-Threonine [extracellular space] <=> L-Homoserine [extracellular space] + L-Threonine [cytosol]. Amino Acid-Polyamine-Organocation (APC) TCDB:2.A.3.8.1, encoded by Slc7a5 and Slc3a2.
- L-Homoserine [extracellular space] + Sodium [extracellular space] + L-Serine [cytosol] => L-Homoserine [cytosol] + Sodium [cytosol] + L-Serine [extracellular space]. Y+LAT2 Utilized transport, encoded by Slc7a6 and Slc3a2.
- L-Homoserine [cytosol] + Sodium [extracellular space] + L-Serine [extracellular space] => L-Homoserine [extracellular space] + Sodium [cytosol] + L-Serine [cytosol]. Y+LAT2 Utilized transport, encoded by Slc7a6 and Slc3a2.
- L-Homoserine [extracellular space] + L-Methionine [cytosol] + Sodium [extracellular space] => L-Homoserine [cytosol] + L-Methionine [extracellular space] + Sodium [cytosol]. Y+LAT2 Utilized transport, encoded by Slc7a6 and Slc3a2.
- L-Homoserine [cytosol] + L-Methionine [extracellular space] + Sodium [extracellular space] => L-Homoserine [extracellular space] + L-Methionine [cytosol] + Sodium [cytosol]. Y+LAT2 Utilized transport, encoded by Slc7a6 and Slc3a2.